# Base excision repair - Treponema pallidum subsp. pallidum Sea 81-4
KEGG pathway tpas03410
Organism: Treponema pallidum subsp. pallidum Sea 81-4 (Prokaryotes > Bacteria > Spirochaetota > Treponema)
Derived from the reference map by orthology, which does not show that the pathway is active here.
Only part of this genome's gene assignments is listed here.
Class: Genetic Information Processing > Replication and repair

[Genes]
* TPSea814_000125: exodeoxyribonuclease III [K01142; EC 3.1.11.2]
* TPSea814_000634: NAD-dependent DNA ligase [K01972; EC 6.5.1.2]
* TPSea814_000343: HhH-GPD family protein [K03575; EC 3.2.2.31]
* TPSea814_000704: single-stranded-DNA-specific exonuclease RecJ [K07462; EC 3.1.-.-]
* TPSea814_000775: endonuclease III [K10773; EC 3.2.2.-, 4.2.99.18]
* TPSea814_000229: DNA polymerase, bacteriophage-type [K21929; EC 3.2.2.27]
